One subsystem of Escherichia_18 (cgj-tang/MAMBO_MCMC_run), a genome-scale metabolic model of an organism or community that the file does not name: 18 reactions and 22 genes.
The model file names no subsystems; reactions are grouped by the subsystem or pathway that their identifiers have in BiGG, VMH, KEGG or MetaCyc, so a group may be only a fragment of its pathway.

reaction | equation | compartment | EC | gene rule | PMID
L-1-Pyrroline-5-carboxylate:NAD+ oxidoreductase | 2 H2O + NAD + 1-Pyrroline-5-carboxylate <-> NADH + L-Glutamate + H+ | cytosol_0 | 1.5.1.12 | kb|g.1445.peg.4476 | -
L-Glutamate:ammonia ligase (ADP-forming) | ATP + NH3 + L-Glutamate -> ADP + Phosphate + L-Glutamine + H+ | cytosol_0 | 6.3.1.2 | kb|g.1445.peg.3301 | -
L-Glutamine:D-fructose-6-phosphate aminotransferase (hexose | L-Glutamine + D-fructose-6-phosphate <-> L-Glutamate + D-Glucosamine phosphate | cytosol_0 | 2.6.1.16 | kb|g.1445.peg.3587 | -
L-Glutamate 1-carboxy-lyase | L-Glutamate + H+ -> CO2 + GABA | cytosol_0 | 4.1.1.15 | (kb|g.1445.peg.334) or (kb|g.1445.peg.2622) | -
4-Aminobutanoate:2-oxoglutarate aminotransferase | 2-Oxoglutarate + GABA <-> L-Glutamate + 4-Oxobutanoate | cytosol_0 | 2.6.1.19 | kb|g.1445.peg.1075 | -
L-Aspartate:2-oxoglutarate aminotransferase | 2-Oxoglutarate + L-Aspartate <-> L-Glutamate + Oxaloacetate | cytosol_0 | 2.6.1.1 | (kb|g.1445.peg.869) or (kb|g.1445.peg.4418) | -
L-Glutamate:NADP+ oxidoreductase (transaminating) | NADP + 2 L-Glutamate <-> NADPH + 2-Oxoglutarate + L-Glutamine + H+ | cytosol_0 | 1.4.1.13 | (kb|g.1445.peg.2916) and (kb|g.1445.peg.2573) | -
L-Glutamate:NADP+ oxidoreductase (deaminating) | H2O + NADP + L-Glutamate <-> NADPH + NH3 + 2-Oxoglutarate + H+ | cytosol_0 | 1.4.1.3, 1.4.1.4 | kb|g.1445.peg.550 | -
L-Glutamine amidohydrolase | H2O + L-Glutamine -> NH3 + L-Glutamate | cytosol_0 | 3.5.1.2, 3.5.1.38, 6.3.5.4 | kb|g.1445.peg.435 | -
L-aspartate:L-glutamine amido-ligase (AMP-forming) | H2O + ATP + L-Aspartate + L-Glutamine -> PPi + AMP + L-Glutamate + L-Asparagine | cytosol_0 | 6.3.5.4 | kb|g.1445.peg.4356 | -
L-Asparagine amidohydrolase | H2O + L-Asparagine -> NH3 + L-Aspartate | cytosol_0 | 3.5.1.1, 3.5.1.38 | (kb|g.1445.peg.756) or (kb|g.1445.peg.2296) | -
L-Aspartic acid:oxygen oxidoreductase (deaminating) | H2O + O2 + L-Aspartate -> NH3 + H2O2 + Oxaloacetate | cytosol_0 | 1.4.3.16, 1.4.3.2 | kb|g.1445.peg.1576 | -
L-Citrulline:L-aspartate ligase (AMP-forming) | ATP + L-Aspartate + Citrulline <-> PPi + AMP + L-Argininosuccinate | cytosol_0 | 6.3.4.5 | kb|g.1445.peg.2244 | -
N-(L-Argininosuccinate) arginie-lyase | L-Argininosuccinate <-> L-Arginine + Fumarate | cytosol_0 | 4.3.2.1 | kb|g.1445.peg.3600 | -
L-Aspartate ammonia-lyase | L-Aspartate <-> NH3 + Fumarate | cytosol_0 | 3.5.1.38, 4.3.1.1 | kb|g.1445.peg.3949 | -
L-Aspartate:ammonia ligase (AMP-forming) | ATP + NH3 + L-Aspartate -> PPi + AMP + L-Asparagine | cytosol_0 | 6.3.1.1, 6.3.5.4 | kb|g.1445.peg.3780 | -
Succinate-semialdehyde:NADP+ oxidoreductase | H2O + NADP + 4-Oxobutanoate -> NADPH + Succinate + 2 H+ | cytosol_0 | 1.2.1.16, 1.2.1.79 | (kb|g.1445.peg.840) or (kb|g.1445.peg.1947) | -
Succinate-semialdehyde:NAD+ oxidoreductase | H2O + NAD + 4-Oxobutanoate -> NADH + Succinate + 2 H+ | cytosol_0 | 1.2.1.16, 1.2.1.24 | kb|g.1445.peg.840 | -

Subsystem: Alanine, aspartate and glutamate metabolism